Purine metabolism in Salmonella choleraesuis (strain SC-B67)
Subsystem of Path2Models BMID000000140449, a genome-scale metabolic model of Salmonella choleraesuis (strain SC-B67). It holds 104 reactions and 141 genes.
The model assigns no subsystems; reactions are grouped by the KEGG pathway of their KEGG reaction, so a group may be only a fragment of its pathway. Arrows are two-way because the pipeline did not curate directions.

- pyruvate + ATP <=> H(+) + ADP + phosphoenolpyruvate in the intracellular. ATP:pyruvate 2-O-phosphotransferase (EC 2.7.1.40), encoded by SC1399 or SC1894 or SC2523 or SC1368 or MetaCyc_GH9O_1276_MONOMER or MetaCyc_GH9O_1948_MONOMER. KEGG R00200.
- H(+) + pyruvate + GTP <=> H(+) + GDP(2-) + phosphoenolpyruvate in the intracellular. GTP:pyruvate 2-O-phosphotransferase (EC 2.7.1.40), encoded by SC1399 or SC1894 or SC2523. KEGG R00430.
- thioredoxin + GDP(2-) <=> thioredoxin disulfide + H2O + dGDP in the intracellular. 2'-Deoxyguanosine 5'-diphosphate:oxidized-thioredoxin 2'-oxidoreductase (EC 1.17.4.1), encoded by SC2280 or SC2281 or SC2741 or SC2742 or MetaCyc_GH9O_705_MONOMER or MetaCyc_GH9O_706_MONOMER or MetaCyc_GH9O_3479_MONOMER or MetaCyc_GH9O_3480_MONOMER. KEGG R02019.
- dGDP + ADP <=> ATP + dGMP(2-) in the intracellular. ATP:dGMP phosphotransferase (EC 2.7.4.12, 2.7.4.8), encoded by SC3664. KEGG R02090.
- H2O + dGMP(2-) <=> 2'-deoxyguanosine + phosphate in the intracellular. 2'-Deoxyguanosine 5'-monophosphate phosphohydrolase (EC 3.1.3.2, 3.1.3.31, 3.1.3.5, 3.1.3.6, 3.6.1.11), encoded by SC0536 or SC2333 or SC2859 or SC4407. KEGG R01968.
- guanine + 2-deoxy-alpha-D-ribose 1-phosphate(2-) <=> 2'-deoxyguanosine + phosphate in the intracellular. Deoxyguanosine:orthophosphate ribosyltransferase (EC 2.4.2.1, 2.4.2.4), encoded by SC4418. KEGG R01969.
- H2O + dGTP(3-) <=> H(+) + triphosphate(4-) + 2'-deoxyguanosine in the intracellular. dGTP triphosphohydrolase (EC 3.1.5.1), encoded by SC0208 or MetaCyc_GH9O_265_MONOMER. KEGG R01856.
- H(+) + dGMP(2-) + ADP <=> ATP + 2'-deoxyguanosine in the intracellular. ATP:deoxyguanosine 5'-phosphotransferase (EC 2.7.1.113, 2.7.1.74), encoded by SC0536 or SC2333 or SC2859 or SC4407. KEGG R01967.
- H2O + dGTP(3-) <=> H(+) + diphosphate(3-) + dGMP(2-) in the intracellular. 2'-Deoxyguanosine 5'-triphosphate diphosphohydrolase (EC 3.5.4.25, 3.6.1.-, 3.6.1.19, 3.6.1.23, 3.6.1.55, 3.6.1.56), encoded by SC3043. KEGG R01855.
- H2O + L-glutamine zwitterion + 5-phosphoribosyl diphosphate <=> diphosphate(3-) + 5-phosphonato-D-ribosylaminium(1-) + L-glutamate in the intracellular. 5-phosphoribosylamine:diphosphate phospho-alpha-D-ribosyltransferase (glutamate-amidating) (EC 2.4.2.14), encoded by SC2364 or MetaCyc_GH9O_607_MONOMER. KEGG R01072.
- H2O + 5'-xanthylate(2-) + ATP + L-glutamine zwitterion <=> 2 H(+) + diphosphate(3-) + GMP(3-) + AMP + L-glutamate in the intracellular. Xanthosine-5'-phosphate:L-glutamine amido-ligase (AMP-forming) (EC 6.3.4.1, 6.3.5.2), encoded by SC2435 or SC2508 or MetaCyc_GH9O_433_MONOMER or MetaCyc_GH9O_515_MONOMER or MetaCyc_GH9O_1518_MONOMER. KEGG R01231.
- H2O + ATP + L-glutamine zwitterion + N(2)-formyl-N(1)-(5-phospho-D-ribosyl)glycinamide(2-) <=> H(+) + 2-(Formamido)-N1-(5-prime-phosphoribosyl)acetamidine + ADP + L-glutamate + phosphate in the intracellular. 5'-Phosphoribosylformylglycinamide:L-glutamine amido-ligase (ADP-forming) (EC 6.3.5.3), encoded by SC2560 or MetaCyc_GH9O_359_MONOMER. KEGG R04463.
- H(+) + ATP + 2-(Formamido)-N1-(5-prime-phosphoribosyl)acetamidine <=> H(+) + 5-amino-1-(5-phosphonato-D-ribosyl)imidazol-3-ium + ADP + phosphate in the intracellular. 2-(Formamido)-N1-(5-phosphoribosyl)acetamidine cyclo-ligase (ADP-forming) (EC 6.3.3.1), encoded by SC2496 or MetaCyc_GH9O_443_MONOMER. KEGG R04208.
- 2 H(+) + 5-carboxylatoamino-1-(5-O-phosphonato-D-ribosyl)imidazole(3-) + ADP + phosphate <=> ATP + 5-amino-1-(5-phosphonato-D-ribosyl)imidazol-3-ium + bicarbonate in the intracellular. 5-amino-1-(5-phospho-D-ribosyl)imidazole:carbon-dioxide ligase (ADP-forming) (EC 6.3.4.18), encoded by SC0572 or MetaCyc_GH9O_3024_MONOMER. KEGG R07404.
- 2 H(+) + 5-amino-1-(5-phosphonato-D-ribosyl)imidazole-4-carboxylate <=> CO(2) + 5-amino-1-(5-phosphonato-D-ribosyl)imidazol-3-ium in the intracellular. 1-(5-phospho-D-ribosyl)-5-amino-4-imidazolecarboxylate carboxy-lyase (EC 4.1.1.21), encoded by MetaCyc_GH9O_3023_MONOMER or MetaCyc_GH9O_3024_MONOMER. KEGG R04209.
- 2 H(+) + H2O + allantoate <=> CO(2) + NH4(+) + (S)-2-ureidoglycine in the intracellular. allantoate amidinohydrolase (decarboxylating) (EC 3.5.3.9), encoded by SC0566 or MetaCyc_GH9O_3030_MONOMER. KEGG R02423.
- H2O + (S)-2-ureidoglycine <=> NH4(+) + (-)-ureidoglycolate in the intracellular. Ureidoglycine aminohydrolase (EC 3.5.3.-, 3.5.3.9), encoded by SC0565 or MetaCyc_GH9O_3031_MONOMER. KEGG R05554.
- H(+) + H2O + 2'-deoxyadenosine <=> NH4(+) + 2'-deoxyinosine in the intracellular. Deoxyadenosine aminohydrolase (EC 3.5.4.17, 3.5.4.4), encoded by SC1480 or MetaCyc_GH9O_1854_MONOMER. KEGG R02556.
- hypoxanthine + 2-deoxy-alpha-D-ribose 1-phosphate(2-) <=> phosphate + 2'-deoxyinosine in the intracellular. Deoxyinosine:orthophosphate ribosyltransferase (EC 2.4.2.1, 2.4.2.4), encoded by SC4418. KEGG R02748.
- H(+) + H2O + adenosine <=> NH4(+) + inosine in the intracellular. Adenosine aminohydrolase (EC 3.5.4.4), encoded by SC1480 or MetaCyc_GH9O_1854_MONOMER. KEGG R01560.
- H(+) + IMP(2-) + ADP <=> ATP + inosine in the intracellular. ATP:inosine 5'-phosphotransferase (EC 2.7.1.73), encoded by SC0533 or MetaCyc_GH9O_3070_MONOMER. KEGG R01131.
- inosine + phosphate <=> IMP(2-) + H2O in the intracellular. Inosine 5'-monophosphate phosphohydrolase (EC 3.1.3.1, 3.1.3.31, 3.1.3.5), encoded by SC0536 or SC2333 or SC2859 or SC4407 or MetaCyc_GH9O_3066_MONOMER. KEGG R01126.
- H(+) + IMP(2-) + L-aspartate(1-) + GTP <=> 2 H(+) + GDP(2-) + N(6)-(1,2-dicarboxylatoethyl)-AMP(4-) + phosphate in the intracellular. IMP:L-aspartate ligase (GDP-forming) (EC 6.3.4.4), encoded by SC4242 or MetaCyc_GH9O_5488_MONOMER. KEGG R01135.
- AMP + fumarate(2-) <=> N(6)-(1,2-dicarboxylatoethyl)-AMP(4-) in the intracellular. N6-(1,2-dicarboxyethyl)AMP AMP-lyase (fumarate-forming) (EC 4.3.2.2), encoded by SC1183 or MetaCyc_GH9O_2279_MONOMER. KEGG R01083.
- H(+) + GMP(3-) + ATP <=> GDP(2-) + ADP in the intracellular. ATP:GMP phosphotransferase (EC 2.7.4.8), encoded by SC3664 or MetaCyc_GH9O_4630_MONOMER. KEGG R00332.
- H(+) + guanosine 3',5'-bis(diphosphate) + H2O <=> diphosphate(3-) + GDP(2-) in the intracellular. guanosine-3',5'-bis(diphosphate) 3'-diphosphohydrolase (EC 3.1.7.2), encoded by SC3666 or MetaCyc_GH9O_4632_MONOMER. KEGG R00336.
- A 3'-phosphopolynucleotide + phosphate <=> GDP(2-) + A 3'-phosphopolynucleotide in the intracellular. polyribonucleotide:phosphate guanylyltransferase (EC 2.7.7.8), encoded by SC3223. KEGG R00439.
- A 3'-phosphopolynucleotide + phosphate <=> A 3'-phosphopolynucleotide + ADP in the intracellular. polyribonucleotide:phosphate adenylyltransferase (EC 2.7.7.8), encoded by SC3223. KEGG R00437.
- ATP + A 3'-phosphopolynucleotide <=> diphosphate(3-) + A 3'-phosphopolynucleotide in the intracellular. ATP:polynucleotide adenylyltransferase (EC 2.7.7.19, 2.7.7.48, 2.7.7.6), encoded by SC3350 or SC3665 or SC4037 or SC4038. KEGG R00435.
- A 3'-phosphopolynucleotide + GTP <=> diphosphate(3-) + A 3'-phosphopolynucleotide in the intracellular. GTP:RNA guanylyltransferase (DNA-directed) (EC 2.7.7.48, 2.7.7.6), encoded by SC3350 or SC3665 or SC4037 or SC4038. KEGG R00441.
- ATP <=> diphosphate(3-) + 3',5'-cyclic AMP(1-) in the intracellular. ATP diphosphate-lyase (cyclizing; 3',5'-cyclic-AMP-forming) (EC 4.6.1.1), encoded by SC3840 or MetaCyc_GH9O_4878_MONOMER. KEGG R00089.
- H2O + 3',5'-cyclic AMP(1-) <=> H(+) + AMP in the intracellular. adenosine 3',5'-phosphate 5'-nucleotidohydrolase (EC 3.1.4.17, 3.1.4.53), encoded by MetaCyc_GH9O_3964_MONOMER. KEGG R00191.
- diphosphate(3-) + DNA <=> dATP + DNA in the intracellular. Deoxyadenosine 5'-triphosphate:DNA deoxynucleotidyltransferase (DNA-directed) (EC 2.7.7.7), encoded by SC0231 or SC0260 or SC0525 or SC0676 or SC1151 or SC1881 or SC3755 or SC3891 or SC4332. KEGG R00375.
- thioredoxin + ATP <=> thioredoxin disulfide + H2O + dATP in the intracellular. 2'-Deoxyadenosine 5'-triphosphate:oxydized-thioredoxin 2'-oxidoreductase (EC 1.17.4.2), encoded by SC4307. KEGG R02014.
- ATP + dADP <=> dATP + ADP in the intracellular. ATP:dADP phosphotransferase (EC 2.7.4.6), encoded by SC2523 or SC1399 or SC1894. KEGG R01137.
- pyruvate + dATP <=> H(+) + dADP + phosphoenolpyruvate in the intracellular. dATP:pyruvate 2-O-phosphotransferase (EC 2.7.1.40), encoded by SC1399 or SC1894 or SC2523. KEGG R01138.
- thioredoxin + ADP <=> thioredoxin disulfide + H2O + dADP in the intracellular. 2'-Deoxyadenosine 5'-diphosphate:oxidized-thioredoxin 2'-oxidoreductase (EC 1.17.4.1), encoded by SC2280 or SC2281 or SC2741 or SC2742. KEGG R02017.
- dADP + ADP <=> ATP + dAMP in the intracellular. ATP:dAMP phosphotransferase (EC 2.7.4.11, 2.7.4.3), encoded by SC0529. KEGG R01547.
- H2O + dAMP <=> 2'-deoxyadenosine + phosphate in the intracellular. 2'-Deoxyadenosine 5'-monophosphate phosphohydrolase (EC 3.1.3.5), encoded by SC0536 or SC2333 or SC2859 or SC4407. KEGG R02088.
- adenine + 2-deoxy-alpha-D-ribose 1-phosphate(2-) <=> 2'-deoxyadenosine + phosphate in the intracellular. Deoxyadenosine:orthophosphate ribosyltransferase (EC 2.4.2.1, 2.4.2.4), encoded by SC4418 or MetaCyc_GH9O_532_MONOMER or MetaCyc_GH9O_5740_MONOMER. KEGG R02557.
- H(+) + dAMP + ADP <=> ATP + 2'-deoxyadenosine in the intracellular. ATP:deoxyadenosine 5'-phosphotransferase (EC 2.7.1.74, 2.7.1.76), encoded by SC0536 or SC2333 or SC2859 or SC4407. KEGG R02089.
- thioredoxin + GTP <=> thioredoxin disulfide + H2O + dGTP(3-) in the intracellular. 2'-Deoxyguanosine 5'-triphosphate:oxydized-thioredoxin 2'-oxidoreductase (EC 1.17.4.2), encoded by SC4307. KEGG R02020.
- H(+) + ATP + dGDP <=> dGTP(3-) + ADP in the intracellular. ATP:dGDP phosphotransferase (EC 2.7.4.6), encoded by SC2523 or SC1399 or SC1894. KEGG R01857.
- diphosphate(3-) + DNA <=> dGTP(3-) + DNA in the intracellular. Deoxyguanosine 5'-triphosphate:DNA deoxynucleotidyltransferase (DNA-directed) (EC 2.7.7.7), encoded by SC0231 or SC0260 or SC0525 or SC0676 or SC1151 or SC1881 or SC3755 or SC3891 or SC4332. KEGG R00376.
- pyruvate + dGTP(3-) <=> H(+) + dGDP + phosphoenolpyruvate in the intracellular. dGTP:pyruvate 2-O-phosphotransferase (EC 2.7.1.40), encoded by SC1399 or SC1894 or SC2523. KEGG R01858.
- adenine + 5-phosphoribosyl diphosphate <=> diphosphate(3-) + AMP in the intracellular. AMP:diphosphate phospho-D-ribosyltransferase (EC 2.4.2.7, 2.4.2.8), encoded by SC0524 or MetaCyc_GH9O_3082_MONOMER. KEGG R00190.
- 2 H(+) + diphosphate(3-) + GMP(3-) + AMP <=> NH4(+) + 5'-xanthylate(2-) + ATP in the intracellular. Xanthosine-5'-phosphate:ammonia ligase (AMP-forming) (EC 6.3.4.1, 6.3.5.2), encoded by SC2435 or SC2508 or MetaCyc_GH9O_433_MONOMER. KEGG R01230.
- 2 H(+) + GMP(3-) + NADPH <=> IMP(2-) + NH4(+) + NADP(+) in the intracellular. inosine-5'-phosphate:NADP+ oxidoreductase (aminating) (EC 1.6.6.8, 1.7.1.7), encoded by SC0140 or MetaCyc_GH9O_175_MONOMER. KEGG R01134.
- H(+) + NADH(2-) + 5'-xanthylate(2-) <=> IMP(2-) + H2O + NAD(+) in the intracellular. IMP:NAD+ oxidoreductase (EC 1.1.1.205), encoded by SC2509 or MetaCyc_GH9O_432_MONOMER. KEGG R01130.
- hypoxanthine + 5-phosphoribosyl diphosphate <=> diphosphate(3-) + IMP(2-) in the intracellular. IMP:diphosphate phospho-D-ribosyltransferase (EC 2.4.2.8), encoded by SC0170 or MetaCyc_GH9O_208_MONOMER or MetaCyc_GH9O_3278_MONOMER. KEGG R01132.
- H2O + ITP(3-) <=> H(+) + diphosphate(3-) + IMP(2-) in the intracellular. Inosine 5'-triphosphate pyrophosphohydrolase (EC 3.6.1.-, 3.6.1.19, 3.6.1.8), encoded by SC2888 or SC3043. KEGG R00720.
- hypoxanthine + D-ribose 5-phosphate <=> IMP(2-) + H2O in the intracellular. 5'-Inosinate phosphoribohydrolase (EC 3.2.2.12), encoded by SC0170. KEGG R01128.
- IMP(2-) + H2O <=> 5-formamido-1-(5-phospho-D-ribosyl)imidazole-4-carboxamide(2-) in the intracellular. IMP 1,2-hydrolase (decyclizing) (EC 2.1.2.3, 3.5.4.10), encoded by MetaCyc_GH9O_5155_MONOMER. KEGG R01127.
- 10-formyltetrahydrofolate(2-) + 5-amino-1-(5-phospho-D-ribosyl)imidazole-4-carboxamide(2-) <=> 5-formamido-1-(5-phospho-D-ribosyl)imidazole-4-carboxamide(2-) + (6S)-5,6,7,8-tetrahydrofolate in the intracellular. 10-Formyltetrahydrofolate:5'-phosphoribosyl-5-amino-4-imidazolecarboxamide formyltransferase (EC 2.1.2.3), encoded by SC1888 or SC2497 or MetaCyc_GH9O_5155_MONOMER. KEGG R04560.
- H(+) + N(2)-formyl-N(1)-(5-phospho-D-ribosyl)glycinamide(2-) + (6S)-5,6,7,8-tetrahydrofolate <=> 10-formyltetrahydrofolate(2-) + N(1)-(5-phospho-D-ribosyl)glycinamide(1-) in the intracellular. 10-Formyltetrahydrofolate:5'-phosphoribosylglycinamide formyltransferase (EC 2.1.2.2), encoded by SC1888 or SC2497 or MetaCyc_GH9O_442_MONOMER. KEGG R04325.
- H(+) + N(1)-(5-phospho-D-ribosyl)glycinamide(1-) + ADP + phosphate <=> glycine + ATP + 5-phosphonato-D-ribosylaminium(1-) in the intracellular. 5-Phospho-D-ribosylamine:glycine ligase (ADP-forming) (EC 6.3.4.13), encoded by SC4056 or MetaCyc_GH9O_5154_MONOMER. KEGG R04144.
- 9H-xanthine + 5-phosphoribosyl diphosphate <=> diphosphate(3-) + 5'-xanthylate(2-) in the intracellular. XMP:pyrophosphate phosphoribosyltransferase (EC 2.4.2.22, 2.4.2.8), encoded by SC0170 or SC0318 or MetaCyc_GH9O_3278_MONOMER. KEGG R02142.
- guanine + 5-phosphoribosyl diphosphate <=> diphosphate(3-) + GMP(3-) in the intracellular. GMP:diphosphate 5-phospho-alpha-D-ribosyltransferase (EC 2.4.2.22, 2.4.2.7, 2.4.2.8), encoded by SC0170 or SC0318 or SC0524 or MetaCyc_GH9O_208_MONOMER or MetaCyc_GH9O_3278_MONOMER. KEGG R01229.
- guanosine + phosphate <=> GMP(3-) + H2O in the intracellular. Guanosine 5'-monophosphate phosphohydrolase (EC 3.1.3.1, 3.1.3.2, 3.1.3.25, 3.1.3.31, 3.1.3.5, 3.1.3.6, 3.6.1.11), encoded by SC0536 or SC2333 or SC2859 or SC4407 or MetaCyc_GH9O_3066_MONOMER. KEGG R01227.
- H(+) + GMP(3-) + ADP <=> ATP + guanosine in the intracellular. ATP:guanosine 5'-phosphotransferase (EC 2.7.1.73), encoded by SC0533 or MetaCyc_GH9O_3070_MONOMER. KEGG R01228.
- guanine + alpha-D-ribose 1-phosphate(2-) <=> guanosine + phosphate in the intracellular. guanosine:phosphate alpha-D-ribosyltransferase (EC 2.4.2.1, 2.4.2.15), encoded by SC4418. KEGG R02147.
- H2O + GTP <=> H(+) + diphosphate(3-) + GMP(3-) in the intracellular. GTP diphosphohydrolase (diphosphate-forming) (EC 3.5.4.25, 3.6.1.19, 3.6.1.55, 3.6.1.8, 3.6.1.9), encoded by SC2888 or SC3043. KEGG R00426.
- H(+) + ATP + sulfate <=> diphosphate(3-) + adenosine 5'-phosphosulfate in the intracellular. ATP:sulfate adenylyltransferase (EC 2.7.7.4), encoded by SC2866 or SC2867 or MetaCyc_GH9O_3640_MONOMER or MetaCyc_GH9O_3641_MONOMER. KEGG R00529.
- H(+) + 3'-phosphoadenosine-5'-phosphosulfate + ADP <=> adenosine 5'-phosphosulfate + ATP in the intracellular. ATP:adenylylsulfate 3'-phosphotransferase (EC 2.7.1.25), encoded by SC2865 or SC4279 or MetaCyc_GH9O_3639_MONOMER. KEGG R00509.
- H(+) + diphosphate(3-) + 5'-xanthylate(2-) <=> XTP(3-) + H2O in the intracellular. XTP pyrophosphohydrolase (EC 3.6.1.-, 3.6.1.19), encoded by SC3043. KEGG R02720.
- H2O + ATP <=> H(+) + diphosphate(3-) + AMP in the intracellular. ATP diphosphohydrolase (diphosphate-forming) (EC 3.6.1.8, 6.5.1.1, 6.5.1.3), encoded by SC2888. KEGG R00087.
- dITP + H2O <=> H(+) + diphosphate(3-) + dIMP in the intracellular. 2'-Deoxyinosine-5'-triphosphate pyrophosphohydrolase (EC 3.6.1.-, 3.6.1.19), encoded by SC3043. KEGG R03531.
- diphosphate(3-) + 3',5'-cyclic GMP(1-) <=> GTP in the intracellular. GTP diphosphate-lyase (cyclizing; 3',5'-cyclic-GMP-forming) (EC 4.6.1.1, 4.6.1.2), encoded by SC3840. KEGG R00434.
- 5-phosphoribosyl diphosphate + 5-amino-4-imidazolecarboxyamide <=> diphosphate(3-) + 5-amino-1-(5-phospho-D-ribosyl)imidazole-4-carboxamide(2-) in the intracellular. 1-(5'-Phosphoribosyl)-5-amino-4-imidazolecarboxamide:pyrophosphate phosphoribosyltransferase (EC 2.4.2.7), encoded by SC0524. KEGG R04378.
- (2S)-2-[5-amino-1-(5-O-phosphonato-beta-D-ribosyl)imidazole-4-carboxamido]succinate <=> 5-amino-1-(5-phospho-D-ribosyl)imidazole-4-carboxamide(2-) + fumarate(2-) in the intracellular. 1-(5'-Phosphoribosyl)-5-amino-4-(N-succinocarboxamide)-imidazole AMP-lyase (EC 4.3.2.2), encoded by SC1183 or MetaCyc_GH9O_2279_MONOMER. KEGG R04559.
- H2O + 5'-xanthylate(2-) <=> xanthosine + phosphate in the intracellular. Xanthosine 5'-phosphate phosphohydrolase (EC 3.1.3.5), encoded by SC0536 or SC2333 or SC2859 or SC4407 or MetaCyc_GH9O_3066_MONOMER. KEGG R02719.
- 9H-xanthine + alpha-D-ribose 1-phosphate(2-) <=> xanthosine + phosphate in the intracellular. Xanthosine:orthophosphate ribosyltransferase (EC 2.4.2.-, 2.4.2.1), encoded by SC4418 or SC2420 or MetaCyc_GH9O_532_MONOMER or MetaCyc_GH9O_5740_MONOMER. KEGG R02297.
- H(+) + NADH(2-) + oxalurate <=> (-)-ureidoglycolate + NAD(+) in the intracellular. (S)-Ureidoglycolate:NAD+ oxidoreductase (EC 1.1.1.154), encoded by SC0567. KEGG R02935.
- H(+) + oxalurate + NADPH <=> (-)-ureidoglycolate + NADP(+) in the intracellular. (S)-Ureidoglycolate:NADP+ oxidoreductase (EC 1.1.1.154), encoded by SC0567 or MetaCyc_GH9O_3029_MONOMER. KEGG R02936.
- 2 H(+) + H2O + (-)-ureidoglycolate <=> CO(2) + 2 NH4(+) + glyoxylate in the intracellular. (S)-ureidoglycolate amidohydrolase (decarboxylating) (EC 3.5.3.19), encoded by SC0556 or MetaCyc_GH9O_3042_MONOMER. KEGG R00469.
- 2 H(+) + carbamoyl phosphate(2-) + ADP <=> CO(2) + NH4(+) + ATP in the intracellular. ATP:carbamate phosphotransferase (EC 2.7.2.2), encoded by SC0571 or SC4320 or MetaCyc_GH9O_3025_MONOMER or MetaCyc_GH9O_5610_MONOMER. KEGG R00150.
- urea + glyoxylate <=> (-)-ureidoglycolate in the intracellular. (S)-ureidoglycolate urea-lyase (glyoxylate-forming) (EC 4.3.2.3), encoded by MetaCyc_GH9O_3042_MONOMER. KEGG R00776.
- H2O + allantoate <=> urea + (-)-ureidoglycolate in the intracellular. Allantoate amidinohydrolase (EC 3.5.3.4), no gene assigned. KEGG R02422.
- H(+) + GTP + ADP <=> ATP + GDP(2-) in the intracellular. ATP:GDP phosphotransferase (EC 2.7.4.6, 2.7.4.8), encoded by SC2523 or SC1399 or SC1894. KEGG R00330.
- H(+) + H2O + GTP <=> H(+) + GDP(2-) + phosphate in the intracellular. GTP phosphohydrolase (EC 3.6.1.15, 3.6.1.3, 3.6.1.5, 3.6.5.-, 3.6.5.1, 3.6.5.2, 3.6.5.3, 3.6.5.4, 3.6.5.5, 3.6.5.6, 3.6.5.n1), encoded by MetaCyc_GH9O_4108_MONOMER or MetaCyc_GH9O_5484_MONOMER or MetaCyc_GH9O_5223_MONOMER. KEGG R00335.
- hypoxanthine + alpha-D-ribose 1-phosphate(2-) <=> inosine + phosphate in the intracellular. inosine:phosphate alpha-D-ribosyltransferase (EC 2.4.2.1, 2.4.2.15, 2.4.2.44), encoded by SC4418. KEGG R01863.
- H(+) + AMP + 5-phosphoribosyl diphosphate <=> ATP + D-ribose 5-phosphate in the intracellular. ATP:D-ribose-5-phosphate diphosphotransferase (EC 2.7.6.1), encoded by SC1774 or MetaCyc_GH9O_1444_MONOMER. KEGG R01049.
- alpha-D-ribose 1-phosphate(2-) <=> D-ribose 5-phosphate in the intracellular. D-Ribose 1,5-phosphomutase (EC 5.4.2.2, 5.4.2.7), encoded by SC4417 or SC0718 or MetaCyc_GH9O_5738_MONOMER. KEGG R01057.
- adenine + D-ribose 5-phosphate <=> AMP + H2O in the intracellular. AMP phosphoribohydrolase (EC 3.2.2.4), encoded by SC2017 or MetaCyc_GH9O_1094_MONOMER. KEGG R00182.
- H2O + ADP-D-ribose <=> 2 H(+) + AMP + D-ribose 5-phosphate in the intracellular. ADP-ribose ribophosphohydrolase (EC 3.6.1.-, 3.6.1.13, 3.6.1.21, 3.6.1.53), encoded by SC3129 or SC3426 or MetaCyc_GH9O_3966_MONOMER or MetaCyc_GH9O_4336_MONOMER. KEGG R01054.
- H(+) + (2S)-2-[5-amino-1-(5-O-phosphonato-beta-D-ribosyl)imidazole-4-carboxamido]succinate + ADP + phosphate <=> ATP + L-aspartate(1-) + 5-amino-1-(5-phosphonato-D-ribosyl)imidazole-4-carboxylate in the intracellular. 1-(5-Phosphoribosyl)-5-amino-4-carboxyimidazole:L-aspartate ligase (ADP-forming) (EC 6.3.2.6), encoded by SC2482 or MetaCyc_GH9O_460_MONOMER. KEGG R04591.
- 5-amino-1-(5-phosphonato-D-ribosyl)imidazole-4-carboxylate <=> 5-carboxylatoamino-1-(5-O-phosphonato-D-ribosyl)imidazole(3-) in the intracellular. 5-carboxyamino-1-(5-phospho-D-ribosyl)imidazole carboxymutase (EC 5.4.99.18), encoded by SC0573 or MetaCyc_GH9O_3023_MONOMER. KEGG R07405.
- ATP + ADP <=> ATP + ADP in the intracellular. ATP:ADP phosphatransferase (EC 2.4.2.12, 2.7.4.6, 3.6.4.10), encoded by SC2523 or SC1399 or SC1894. KEGG R00124.
- AMP + ATP <=> 2 ADP in the intracellular. ATP:AMP phosphotransferase (EC 2.7.4.3), encoded by SC0529 or MetaCyc_GH9O_3074_MONOMER. KEGG R00127.
- H(+) + ATP + IDP <=> ITP(3-) + ADP in the intracellular. ATP:IDP phosphotransferase (EC 2.7.4.6), encoded by SC2523. KEGG R00722.
- H2O + Allantoin <=> H(+) + allantoate in the intracellular. Allantoin amidohydrolase (EC 3.5.2.5), encoded by SC0562 or MetaCyc_GH9O_3034_MONOMER. KEGG R02424, R02425.
- H(+) + 5-hydroxy-2-oxo-4-ureido-2,5-dihydro-1H-imidazole-5-carboxylate <=> 5-hydroxyisouric acid + H2O in the intracellular. 5-hydroxyisourate amidohydrolase (EC 3.5.2.17), encoded by SC1047 or SC158. KEGG R06601.
- 2 H(+) + guanosine 3',5'-bis(diphosphate) + phosphate <=> H(+) + guanosine 3'-diphosphate 5'-triphosphate + H2O in the intracellular. guanosine 3'-diphosphate 5'-triphosphate 5'-phosphohydrolase (EC 3.6.1.11, 3.6.1.40), encoded by SC2499 or SC3819 or MetaCyc_GH9O_4849_MONOMER. KEGG R03409.
- H(+) + AMP + guanosine 3'-diphosphate 5'-triphosphate <=> ATP + GTP in the intracellular. ATP:GTP 3'-diphosphotransferase (EC 2.7.6.5), encoded by SC2896 or MetaCyc_GH9O_3668_MONOMER or MetaCyc_GH9O_4632_MONOMER. KEGG R00429.
- 2 H(+) + 2 ADP <=> P(1),P(4)-bis(5'-adenosyl) tetraphosphate(4-) + H2O in the intracellular. P1,P4-bis(5'-adenosyl)-tetraphosphate nucleotidebisphosphohydrolase (EC 3.6.1.41), encoded by SC0083 or MetaCyc_GH9O_112_MONOMER. KEGG R00125.
- H2O + 2',3'-cyclic GMP <=> H(+) + 3'-GMP in the intracellular. 2',3'-Cyclic GMP 3'-nucleotidohydrolase (EC 3.1.4.16), encoded by SC4278. KEGG R05135.
- H2O + 2',3'-cyclic AMP <=> H(+) + 3'-AMP in the intracellular. 2',3'-Cyclic AMP 3'-nucleotidohydrolase (EC 3.1.4.16), encoded by SC4278. KEGG R03537.
- H2O + ATP <=> H(+) + ADP + phosphate in the intracellular. ATP phosphohydrolase (EC 3.6.3.6), encoded by SC2888 or MetaCyc_GH9O_2479_MONOMER or MetaCyc_GH9O_865_MONOMER or MetaCyc_GH9O_4813_MONOMER or MetaCyc_GH9O_5479_MONOMER. KEGG R00086.
- dIDP + ATP <=> dITP + ADP in the intracellular. ATP:dIDP phosphotransferase (EC 2.7.4.6), encoded by SC2523. KEGG R03530.
- H(+) + AMP + ADP <=> adenosine + ATP in the intracellular. ATP:adenosine 5'-phosphotransferase (EC 2.7.1.20, 2.7.1.74), encoded by SC0536 or SC2333 or SC2859 or SC4407. KEGG R00185.
- adenosine + phosphate <=> AMP + H2O in the intracellular. Adenosine 5'-monophosphate phosphohydrolase (EC 3.1.3.1, 3.1.3.2, 3.1.3.31, 3.1.3.5, 3.1.3.6, 3.6.1.11, 3.6.1.5, 3.6.1.9), encoded by SC0536 or SC2333 or SC2859 or SC4407 or MetaCyc_GH9O_3066_MONOMER. KEGG R00183.
- adenosine + phosphate <=> adenine + alpha-D-ribose 1-phosphate(2-) in the intracellular. Adenosine:phosphate alpha-D-ribosyltransferase (EC 2.4.2.1, 2.4.2.28), encoded by SC4418 or MetaCyc_GH9O_532_MONOMER or MetaCyc_GH9O_5740_MONOMER. KEGG R01561.
- H2O + adenosine <=> adenine + beta-D-ribose in the intracellular. Adenosine ribohydrolase (EC 3.2.2.1, 3.2.2.7, 3.2.2.8), encoded by SC4418. KEGG R01245.
- oxalurate + phosphate <=> carbamoyl phosphate(2-) + oxamate in the intracellular. Carbamoyl-phosphate:oxamate carbamoyltransferase (EC 2.1.3.5), no gene assigned. KEGG R02937.

Genes: SC1399, SC1894, SC2523, SC1368, MetaCyc_GH9O_1276_MONOMER, MetaCyc_GH9O_1948_MONOMER, SC1774, MetaCyc_GH9O_1444_MONOMER, SC4417, SC0718, MetaCyc_GH9O_5738_MONOMER, SC2280, SC2281, SC2741, SC2742, MetaCyc_GH9O_705_MONOMER, MetaCyc_GH9O_706_MONOMER, MetaCyc_GH9O_3479_MONOMER, MetaCyc_GH9O_3480_MONOMER, SC0565, MetaCyc_GH9O_3031_MONOMER, SC0566, MetaCyc_GH9O_3030_MONOMER, SC0567, MetaCyc_GH9O_3029_MONOMER, SC2364, MetaCyc_GH9O_607_MONOMER, SC4056, MetaCyc_GH9O_5154_MONOMER, SC1888, SC2497, MetaCyc_GH9O_442_MONOMER, SC2496, MetaCyc_GH9O_443_MONOMER, SC1183, MetaCyc_GH9O_2279_MONOMER, SC2482, MetaCyc_GH9O_460_MONOMER, SC3223, SC3840, MetaCyc_GH9O_4878_MONOMER, SC3350, SC3665, SC4037, SC4038, SC4307, SC0231, SC0260, SC0525, SC0676, SC1151, SC1881, SC3755, SC3891, SC4332, SC0529, MetaCyc_GH9O_3074_MONOMER, SC4242, MetaCyc_GH9O_5488_MONOMER, SC0536, SC2333, SC2859, SC4407, MetaCyc_GH9O_3066_MONOMER, SC0524, MetaCyc_GH9O_3082_MONOMER, SC1480, MetaCyc_GH9O_1854_MONOMER, SC4418, SC2017, MetaCyc_GH9O_1094_MONOMER, SC2420, MetaCyc_GH9O_532_MONOMER, MetaCyc_GH9O_5740_MONOMER, SC0533, MetaCyc_GH9O_3070_MONOMER, SC0140, MetaCyc_GH9O_175_MONOMER, SC2509, MetaCyc_GH9O_432_MONOMER, SC2435, SC2508, MetaCyc_GH9O_433_MONOMER, MetaCyc_GH9O_515_MONOMER, MetaCyc_GH9O_1518_MONOMER, SC0170, MetaCyc_GH9O_208_MONOMER, MetaCyc_GH9O_3278_MONOMER, SC0318, SC3664, MetaCyc_GH9O_4630_MONOMER, SC0562, MetaCyc_GH9O_3034_MONOMER, SC0556, MetaCyc_GH9O_3042_MONOMER, SC1047, SC158, SC3666, MetaCyc_GH9O_4632_MONOMER, SC2499, SC3819, MetaCyc_GH9O_4849_MONOMER, SC2896, MetaCyc_GH9O_3668_MONOMER, SC0083, MetaCyc_GH9O_112_MONOMER, SC2866, SC2867, MetaCyc_GH9O_3640_MONOMER, MetaCyc_GH9O_3641_MONOMER, SC2865, SC4279, MetaCyc_GH9O_3639_MONOMER, SC2560, MetaCyc_GH9O_359_MONOMER, SC2888, SC3043, SC4278, SC0208, MetaCyc_GH9O_265_MONOMER, MetaCyc_GH9O_2479_MONOMER, MetaCyc_GH9O_865_MONOMER, MetaCyc_GH9O_4813_MONOMER, MetaCyc_GH9O_5479_MONOMER, SC3129, SC3426, MetaCyc_GH9O_3966_MONOMER, MetaCyc_GH9O_4336_MONOMER, SC0571, SC4320, MetaCyc_GH9O_3025_MONOMER, MetaCyc_GH9O_5610_MONOMER, SC0572, MetaCyc_GH9O_3024_MONOMER, SC0573, MetaCyc_GH9O_3023_MONOMER, MetaCyc_GH9O_5155_MONOMER, MetaCyc_GH9O_3964_MONOMER, MetaCyc_GH9O_4108_MONOMER, MetaCyc_GH9O_5484_MONOMER, MetaCyc_GH9O_5223_MONOMER